Pathway: Pantothenate and CoA biosynthesis - Chlamydia trachomatis L1/224
KEGG pathway ctlx00770
Organism: Chlamydia trachomatis L1/224 (Prokaryotes > Bacteria > Chlamydiota > Chlamydia)
Derived from the reference map by orthology, which does not show that the pathway is active here.
Class: Metabolism > Metabolism of cofactors and vitamins

Reactions
- Dephospho-CoA => CoA. ATP + Dephospho-CoA <=> ADP + CoA (R00130, EC 2.7.1.24). Catalysed by dephospho-CoA kinase: L1224_00517.
- CoA + Apo-[acyl-carrier protein] => Acyl-carrier protein + Adenosine 3',5'-bisphosphate. CoA + Apo-[acyl-carrier protein] <=> Adenosine 3',5'-bisphosphate + Acyl-carrier protein (R01625, EC 2.7.8.7). Catalysed by holo-[acyl-carrier protein] synthase: L1224_00101.
